One subsystem of ecModel (SysBioChalmers/EnzymeConstrained_humanModels), a genome-scale metabolic model of Homo sapiens: 1270 reactions and 16 genes (part 5 of 6).

868. (No7)
   0.00023148 prot_Q9UKU0 [extracellular] + pmet_HMR_0357 [cytosol] -> ATP [cytosol] + CoA [cytosol] + omega-3-arachidonic acid [cytosol]
   Genes: ACSL6

869. (No8)
   0.00023148 prot_Q9ULC5 [extracellular] + pmet_HMR_0357 [cytosol] -> ATP [cytosol] + CoA [cytosol] + omega-3-arachidonic acid [cytosol]
   Genes: ACSL5

870. (No9)
   0.00023148 prot_A0A087WXM9 [extracellular] + pmet_HMR_0357 [cytosol] -> ATP [cytosol] + CoA [cytosol] + omega-3-arachidonic acid [cytosol]
   Genes: MEIKIN

871. (arm)
   (5Z,8Z,11Z,14Z,17Z)-eicosapentaenoyl-CoA + AMP + PPi -> pmet_HMR_0361  (cytosol)
   Genes: ACSL4 or ACSBG1 or ACSL3 or ACSBG2 or SLC27A2 or ACSL1 or ACSL6 or ACSL5 or MEIKIN

872. (No1)
   0.00023148 prot_O60488 [extracellular] + pmet_HMR_0361 [cytosol] -> ATP [cytosol] + CoA [cytosol] + EPA [cytosol]
   Genes: ACSL4

873. (reversible) (arm)
   ATP + CoA + EPA -> pmet_HMR_0361_REV  (cytosol)
   Genes: ACSL4 or ACSBG1 or ACSL3 or ACSBG2 or SLC27A2 or ACSL1 or ACSL6 or ACSL5 or MEIKIN

874. (reversible) (No1)
   0.0095785 prot_O60488 [extracellular] + pmet_HMR_0361_REV [cytosol] -> (5Z,8Z,11Z,14Z,17Z)-eicosapentaenoyl-CoA [cytosol] + AMP [cytosol] + PPi [cytosol]
   Genes: ACSL4

875. (reversible) (No2)
   0.0095785 prot_Q96GR2 [extracellular] + pmet_HMR_0361_REV [cytosol] -> (5Z,8Z,11Z,14Z,17Z)-eicosapentaenoyl-CoA [cytosol] + AMP [cytosol] + PPi [cytosol]
   Genes: ACSBG1

876. (reversible) (No3)
   0.0095785 prot_O95573 [extracellular] + pmet_HMR_0361_REV [cytosol] -> (5Z,8Z,11Z,14Z,17Z)-eicosapentaenoyl-CoA [cytosol] + AMP [cytosol] + PPi [cytosol]
   Genes: ACSL3

877. (reversible) (No4)
   0.0095785 prot_Q5FVE4 [extracellular] + pmet_HMR_0361_REV [cytosol] -> (5Z,8Z,11Z,14Z,17Z)-eicosapentaenoyl-CoA [cytosol] + AMP [cytosol] + PPi [cytosol]
   Genes: ACSBG2

878. (reversible) (No5)
   0.0095785 prot_O14975 [extracellular] + pmet_HMR_0361_REV [cytosol] -> (5Z,8Z,11Z,14Z,17Z)-eicosapentaenoyl-CoA [cytosol] + AMP [cytosol] + PPi [cytosol]
   Genes: SLC27A2

879. (reversible) (No6)
   0.0095785 prot_P33121 [extracellular] + pmet_HMR_0361_REV [cytosol] -> (5Z,8Z,11Z,14Z,17Z)-eicosapentaenoyl-CoA [cytosol] + AMP [cytosol] + PPi [cytosol]
   Genes: ACSL1

880. (reversible) (No7)
   0.0095785 prot_Q9UKU0 [extracellular] + pmet_HMR_0361_REV [cytosol] -> (5Z,8Z,11Z,14Z,17Z)-eicosapentaenoyl-CoA [cytosol] + AMP [cytosol] + PPi [cytosol]
   Genes: ACSL6

881. (reversible) (No8)
   0.0095785 prot_Q9ULC5 [extracellular] + pmet_HMR_0361_REV [cytosol] -> (5Z,8Z,11Z,14Z,17Z)-eicosapentaenoyl-CoA [cytosol] + AMP [cytosol] + PPi [cytosol]
   Genes: ACSL5

882. (reversible) (No9)
   0.0095785 prot_A0A087WXM9 [extracellular] + pmet_HMR_0361_REV [cytosol] -> (5Z,8Z,11Z,14Z,17Z)-eicosapentaenoyl-CoA [cytosol] + AMP [cytosol] + PPi [cytosol]
   Genes: MEIKIN

883. (No2)
   0.00023148 prot_Q96GR2 [extracellular] + pmet_HMR_0361 [cytosol] -> ATP [cytosol] + CoA [cytosol] + EPA [cytosol]
   Genes: ACSBG1

884. (No3)
   0.00023148 prot_O95573 [extracellular] + pmet_HMR_0361 [cytosol] -> ATP [cytosol] + CoA [cytosol] + EPA [cytosol]
   Genes: ACSL3

885. (No4)
   0.00023148 prot_Q5FVE4 [extracellular] + pmet_HMR_0361 [cytosol] -> ATP [cytosol] + CoA [cytosol] + EPA [cytosol]
   Genes: ACSBG2

886. (No5)
   0.00023148 prot_O14975 [extracellular] + pmet_HMR_0361 [cytosol] -> ATP [cytosol] + CoA [cytosol] + EPA [cytosol]
   Genes: SLC27A2

887. (No6)
   0.00023148 prot_P33121 [extracellular] + pmet_HMR_0361 [cytosol] -> ATP [cytosol] + CoA [cytosol] + EPA [cytosol]
   Genes: ACSL1

888. (No7)
   0.00023148 prot_Q9UKU0 [extracellular] + pmet_HMR_0361 [cytosol] -> ATP [cytosol] + CoA [cytosol] + EPA [cytosol]
   Genes: ACSL6

889. (No8)
   0.00023148 prot_Q9ULC5 [extracellular] + pmet_HMR_0361 [cytosol] -> ATP [cytosol] + CoA [cytosol] + EPA [cytosol]
   Genes: ACSL5

890. (No9)
   0.00023148 prot_A0A087WXM9 [extracellular] + pmet_HMR_0361 [cytosol] -> ATP [cytosol] + CoA [cytosol] + EPA [cytosol]
   Genes: MEIKIN

891. (arm)
   (7Z,10Z,13Z,16Z,19Z)-docosapentaenoyl-CoA + AMP + PPi -> pmet_HMR_0365  (cytosol)
   Genes: ACSL4 or ACSBG1 or ACSL3 or ACSBG2 or SLC27A2 or ACSL1 or ACSL6 or ACSL5 or MEIKIN

892. (No1)
   0.00023148 prot_O60488 [extracellular] + pmet_HMR_0365 [cytosol] -> ATP [cytosol] + CoA [cytosol] + DPA [cytosol]
   Genes: ACSL4

893. (reversible) (arm)
   ATP + CoA + DPA -> pmet_HMR_0365_REV  (cytosol)
   Genes: ACSL4 or ACSBG1 or ACSL3 or ACSBG2 or SLC27A2 or ACSL1 or ACSL6 or ACSL5 or MEIKIN

894. (reversible) (No1)
   0.0095785 prot_O60488 [extracellular] + pmet_HMR_0365_REV [cytosol] -> (7Z,10Z,13Z,16Z,19Z)-docosapentaenoyl-CoA [cytosol] + AMP [cytosol] + PPi [cytosol]
   Genes: ACSL4

895. (reversible) (No2)
   0.0095785 prot_Q96GR2 [extracellular] + pmet_HMR_0365_REV [cytosol] -> (7Z,10Z,13Z,16Z,19Z)-docosapentaenoyl-CoA [cytosol] + AMP [cytosol] + PPi [cytosol]
   Genes: ACSBG1

896. (reversible) (No3)
   0.0095785 prot_O95573 [extracellular] + pmet_HMR_0365_REV [cytosol] -> (7Z,10Z,13Z,16Z,19Z)-docosapentaenoyl-CoA [cytosol] + AMP [cytosol] + PPi [cytosol]
   Genes: ACSL3

897. (reversible) (No4)
   0.0095785 prot_Q5FVE4 [extracellular] + pmet_HMR_0365_REV [cytosol] -> (7Z,10Z,13Z,16Z,19Z)-docosapentaenoyl-CoA [cytosol] + AMP [cytosol] + PPi [cytosol]
   Genes: ACSBG2

898. (reversible) (No5)
   0.0095785 prot_O14975 [extracellular] + pmet_HMR_0365_REV [cytosol] -> (7Z,10Z,13Z,16Z,19Z)-docosapentaenoyl-CoA [cytosol] + AMP [cytosol] + PPi [cytosol]
   Genes: SLC27A2

899. (reversible) (No6)
   0.0095785 prot_P33121 [extracellular] + pmet_HMR_0365_REV [cytosol] -> (7Z,10Z,13Z,16Z,19Z)-docosapentaenoyl-CoA [cytosol] + AMP [cytosol] + PPi [cytosol]
   Genes: ACSL1

900. (reversible) (No7)
   0.0095785 prot_Q9UKU0 [extracellular] + pmet_HMR_0365_REV [cytosol] -> (7Z,10Z,13Z,16Z,19Z)-docosapentaenoyl-CoA [cytosol] + AMP [cytosol] + PPi [cytosol]
   Genes: ACSL6

901. (reversible) (No8)
   0.0095785 prot_Q9ULC5 [extracellular] + pmet_HMR_0365_REV [cytosol] -> (7Z,10Z,13Z,16Z,19Z)-docosapentaenoyl-CoA [cytosol] + AMP [cytosol] + PPi [cytosol]
   Genes: ACSL5

902. (reversible) (No9)
   0.0095785 prot_A0A087WXM9 [extracellular] + pmet_HMR_0365_REV [cytosol] -> (7Z,10Z,13Z,16Z,19Z)-docosapentaenoyl-CoA [cytosol] + AMP [cytosol] + PPi [cytosol]
   Genes: MEIKIN

903. (No2)
   0.00023148 prot_Q96GR2 [extracellular] + pmet_HMR_0365 [cytosol] -> ATP [cytosol] + CoA [cytosol] + DPA [cytosol]
   Genes: ACSBG1

904. (No3)
   0.00023148 prot_O95573 [extracellular] + pmet_HMR_0365 [cytosol] -> ATP [cytosol] + CoA [cytosol] + DPA [cytosol]
   Genes: ACSL3

905. (No4)
   0.00023148 prot_Q5FVE4 [extracellular] + pmet_HMR_0365 [cytosol] -> ATP [cytosol] + CoA [cytosol] + DPA [cytosol]
   Genes: ACSBG2

906. (No5)
   0.00023148 prot_O14975 [extracellular] + pmet_HMR_0365 [cytosol] -> ATP [cytosol] + CoA [cytosol] + DPA [cytosol]
   Genes: SLC27A2

907. (No6)
   0.00023148 prot_P33121 [extracellular] + pmet_HMR_0365 [cytosol] -> ATP [cytosol] + CoA [cytosol] + DPA [cytosol]
   Genes: ACSL1

908. (No7)
   0.00023148 prot_Q9UKU0 [extracellular] + pmet_HMR_0365 [cytosol] -> ATP [cytosol] + CoA [cytosol] + DPA [cytosol]
   Genes: ACSL6

909. (No8)
   0.00023148 prot_Q9ULC5 [extracellular] + pmet_HMR_0365 [cytosol] -> ATP [cytosol] + CoA [cytosol] + DPA [cytosol]
   Genes: ACSL5

910. (No9)
   0.00023148 prot_A0A087WXM9 [extracellular] + pmet_HMR_0365 [cytosol] -> ATP [cytosol] + CoA [cytosol] + DPA [cytosol]
   Genes: MEIKIN

911. (arm)
   (9Z,12Z,15Z,18Z,21Z)-TPA + ATP + CoA -> pmet_HMR_0369  (cytosol)
   Genes: ACSL4 or ACSBG1 or ACSL3 or ACSBG2 or SLC27A2 or ACSL1 or ACSL6 or ACSL5 or MEIKIN

912. (No1)
   0.0095785 prot_O60488 [extracellular] + pmet_HMR_0369 [cytosol] -> (9Z,12Z,15Z,18Z,21Z)-tetracosapentaenoyl-CoA [cytosol] + AMP [cytosol] + PPi [cytosol]
   Genes: ACSL4

913. (reversible) (arm)
   (9Z,12Z,15Z,18Z,21Z)-tetracosapentaenoyl-CoA + AMP + PPi -> pmet_HMR_0369_REV  (cytosol)
   Genes: ACSL4 or ACSBG1 or ACSL3 or ACSBG2 or SLC27A2 or ACSL1 or ACSL6 or ACSL5 or MEIKIN

914. (reversible) (No1)
   0.00023148 prot_O60488 [extracellular] + pmet_HMR_0369_REV [cytosol] -> (9Z,12Z,15Z,18Z,21Z)-TPA [cytosol] + ATP [cytosol] + CoA [cytosol]
   Genes: ACSL4

915. (reversible) (No2)
   0.00023148 prot_Q96GR2 [extracellular] + pmet_HMR_0369_REV [cytosol] -> (9Z,12Z,15Z,18Z,21Z)-TPA [cytosol] + ATP [cytosol] + CoA [cytosol]
   Genes: ACSBG1

916. (reversible) (No3)
   0.00023148 prot_O95573 [extracellular] + pmet_HMR_0369_REV [cytosol] -> (9Z,12Z,15Z,18Z,21Z)-TPA [cytosol] + ATP [cytosol] + CoA [cytosol]
   Genes: ACSL3

917. (reversible) (No4)
   0.00023148 prot_Q5FVE4 [extracellular] + pmet_HMR_0369_REV [cytosol] -> (9Z,12Z,15Z,18Z,21Z)-TPA [cytosol] + ATP [cytosol] + CoA [cytosol]
   Genes: ACSBG2

918. (reversible) (No5)
   0.00023148 prot_O14975 [extracellular] + pmet_HMR_0369_REV [cytosol] -> (9Z,12Z,15Z,18Z,21Z)-TPA [cytosol] + ATP [cytosol] + CoA [cytosol]
   Genes: SLC27A2

919. (reversible) (No6)
   0.00023148 prot_P33121 [extracellular] + pmet_HMR_0369_REV [cytosol] -> (9Z,12Z,15Z,18Z,21Z)-TPA [cytosol] + ATP [cytosol] + CoA [cytosol]
   Genes: ACSL1

920. (reversible) (No7)
   0.00023148 prot_Q9UKU0 [extracellular] + pmet_HMR_0369_REV [cytosol] -> (9Z,12Z,15Z,18Z,21Z)-TPA [cytosol] + ATP [cytosol] + CoA [cytosol]
   Genes: ACSL6

921. (reversible) (No8)
   0.00023148 prot_Q9ULC5 [extracellular] + pmet_HMR_0369_REV [cytosol] -> (9Z,12Z,15Z,18Z,21Z)-TPA [cytosol] + ATP [cytosol] + CoA [cytosol]
   Genes: ACSL5

922. (reversible) (No9)
   0.00023148 prot_A0A087WXM9 [extracellular] + pmet_HMR_0369_REV [cytosol] -> (9Z,12Z,15Z,18Z,21Z)-TPA [cytosol] + ATP [cytosol] + CoA [cytosol]
   Genes: MEIKIN

923. (No2)
   0.0095785 prot_Q96GR2 [extracellular] + pmet_HMR_0369 [cytosol] -> (9Z,12Z,15Z,18Z,21Z)-tetracosapentaenoyl-CoA [cytosol] + AMP [cytosol] + PPi [cytosol]
   Genes: ACSBG1

924. (No3)
   0.0095785 prot_O95573 [extracellular] + pmet_HMR_0369 [cytosol] -> (9Z,12Z,15Z,18Z,21Z)-tetracosapentaenoyl-CoA [cytosol] + AMP [cytosol] + PPi [cytosol]
   Genes: ACSL3

925. (No4)
   0.0095785 prot_Q5FVE4 [extracellular] + pmet_HMR_0369 [cytosol] -> (9Z,12Z,15Z,18Z,21Z)-tetracosapentaenoyl-CoA [cytosol] + AMP [cytosol] + PPi [cytosol]
   Genes: ACSBG2

926. (No5)
   0.0095785 prot_O14975 [extracellular] + pmet_HMR_0369 [cytosol] -> (9Z,12Z,15Z,18Z,21Z)-tetracosapentaenoyl-CoA [cytosol] + AMP [cytosol] + PPi [cytosol]
   Genes: SLC27A2

927. (No6)
   0.0095785 prot_P33121 [extracellular] + pmet_HMR_0369 [cytosol] -> (9Z,12Z,15Z,18Z,21Z)-tetracosapentaenoyl-CoA [cytosol] + AMP [cytosol] + PPi [cytosol]
   Genes: ACSL1

928. (No7)
   0.0095785 prot_Q9UKU0 [extracellular] + pmet_HMR_0369 [cytosol] -> (9Z,12Z,15Z,18Z,21Z)-tetracosapentaenoyl-CoA [cytosol] + AMP [cytosol] + PPi [cytosol]
   Genes: ACSL6

929. (No8)
   0.0095785 prot_Q9ULC5 [extracellular] + pmet_HMR_0369 [cytosol] -> (9Z,12Z,15Z,18Z,21Z)-tetracosapentaenoyl-CoA [cytosol] + AMP [cytosol] + PPi [cytosol]
   Genes: ACSL5

930. (No9)
   0.0095785 prot_A0A087WXM9 [extracellular] + pmet_HMR_0369 [cytosol] -> (9Z,12Z,15Z,18Z,21Z)-tetracosapentaenoyl-CoA [cytosol] + AMP [cytosol] + PPi [cytosol]
   Genes: MEIKIN

931. (arm)
   (6Z,9Z,12Z,15Z,18Z,21Z)-THA + ATP + CoA -> pmet_HMR_0373  (cytosol)
   Genes: ACSL4 or ACSBG1 or ACSL3 or ACSBG2 or SLC27A2 or ACSL1 or ACSL6 or ACSL5 or MEIKIN

932. (No1)
   0.0095785 prot_O60488 [extracellular] + pmet_HMR_0373 [cytosol] -> (6Z,9Z,12Z,15Z,18Z,21Z)-tetracosahexaenoyl-CoA [cytosol] + AMP [cytosol] + PPi [cytosol]
   Genes: ACSL4

933. (reversible) (arm)
   (6Z,9Z,12Z,15Z,18Z,21Z)-tetracosahexaenoyl-CoA + AMP + PPi -> pmet_HMR_0373_REV  (cytosol)
   Genes: ACSL4 or ACSBG1 or ACSL3 or ACSBG2 or SLC27A2 or ACSL1 or ACSL6 or ACSL5 or MEIKIN

934. (reversible) (No1)
   0.00023148 prot_O60488 [extracellular] + pmet_HMR_0373_REV [cytosol] -> (6Z,9Z,12Z,15Z,18Z,21Z)-THA [cytosol] + ATP [cytosol] + CoA [cytosol]
   Genes: ACSL4

935. (reversible) (No2)
   0.00023148 prot_Q96GR2 [extracellular] + pmet_HMR_0373_REV [cytosol] -> (6Z,9Z,12Z,15Z,18Z,21Z)-THA [cytosol] + ATP [cytosol] + CoA [cytosol]
   Genes: ACSBG1

936. (reversible) (No3)
   0.00023148 prot_O95573 [extracellular] + pmet_HMR_0373_REV [cytosol] -> (6Z,9Z,12Z,15Z,18Z,21Z)-THA [cytosol] + ATP [cytosol] + CoA [cytosol]
   Genes: ACSL3

937. (reversible) (No4)
   0.00023148 prot_Q5FVE4 [extracellular] + pmet_HMR_0373_REV [cytosol] -> (6Z,9Z,12Z,15Z,18Z,21Z)-THA [cytosol] + ATP [cytosol] + CoA [cytosol]
   Genes: ACSBG2

938. (reversible) (No5)
   0.00023148 prot_O14975 [extracellular] + pmet_HMR_0373_REV [cytosol] -> (6Z,9Z,12Z,15Z,18Z,21Z)-THA [cytosol] + ATP [cytosol] + CoA [cytosol]
   Genes: SLC27A2

939. (reversible) (No6)
   0.00023148 prot_P33121 [extracellular] + pmet_HMR_0373_REV [cytosol] -> (6Z,9Z,12Z,15Z,18Z,21Z)-THA [cytosol] + ATP [cytosol] + CoA [cytosol]
   Genes: ACSL1

940. (reversible) (No7)
   0.00023148 prot_Q9UKU0 [extracellular] + pmet_HMR_0373_REV [cytosol] -> (6Z,9Z,12Z,15Z,18Z,21Z)-THA [cytosol] + ATP [cytosol] + CoA [cytosol]
   Genes: ACSL6

941. (reversible) (No8)
   0.00023148 prot_Q9ULC5 [extracellular] + pmet_HMR_0373_REV [cytosol] -> (6Z,9Z,12Z,15Z,18Z,21Z)-THA [cytosol] + ATP [cytosol] + CoA [cytosol]
   Genes: ACSL5

942. (reversible) (No9)
   0.00023148 prot_A0A087WXM9 [extracellular] + pmet_HMR_0373_REV [cytosol] -> (6Z,9Z,12Z,15Z,18Z,21Z)-THA [cytosol] + ATP [cytosol] + CoA [cytosol]
   Genes: MEIKIN

943. (No2)
   0.0095785 prot_Q96GR2 [extracellular] + pmet_HMR_0373 [cytosol] -> (6Z,9Z,12Z,15Z,18Z,21Z)-tetracosahexaenoyl-CoA [cytosol] + AMP [cytosol] + PPi [cytosol]
   Genes: ACSBG1

944. (No3)
   0.0095785 prot_O95573 [extracellular] + pmet_HMR_0373 [cytosol] -> (6Z,9Z,12Z,15Z,18Z,21Z)-tetracosahexaenoyl-CoA [cytosol] + AMP [cytosol] + PPi [cytosol]
   Genes: ACSL3

945. (No4)
   0.0095785 prot_Q5FVE4 [extracellular] + pmet_HMR_0373 [cytosol] -> (6Z,9Z,12Z,15Z,18Z,21Z)-tetracosahexaenoyl-CoA [cytosol] + AMP [cytosol] + PPi [cytosol]
   Genes: ACSBG2

946. (No5)
   0.0095785 prot_O14975 [extracellular] + pmet_HMR_0373 [cytosol] -> (6Z,9Z,12Z,15Z,18Z,21Z)-tetracosahexaenoyl-CoA [cytosol] + AMP [cytosol] + PPi [cytosol]
   Genes: SLC27A2

947. (No6)
   0.0095785 prot_P33121 [extracellular] + pmet_HMR_0373 [cytosol] -> (6Z,9Z,12Z,15Z,18Z,21Z)-tetracosahexaenoyl-CoA [cytosol] + AMP [cytosol] + PPi [cytosol]
   Genes: ACSL1

948. (No7)
   0.0095785 prot_Q9UKU0 [extracellular] + pmet_HMR_0373 [cytosol] -> (6Z,9Z,12Z,15Z,18Z,21Z)-tetracosahexaenoyl-CoA [cytosol] + AMP [cytosol] + PPi [cytosol]
   Genes: ACSL6

949. (No8)
   0.0095785 prot_Q9ULC5 [extracellular] + pmet_HMR_0373 [cytosol] -> (6Z,9Z,12Z,15Z,18Z,21Z)-tetracosahexaenoyl-CoA [cytosol] + AMP [cytosol] + PPi [cytosol]
   Genes: ACSL5

950. (No9)
   0.0095785 prot_A0A087WXM9 [extracellular] + pmet_HMR_0373 [cytosol] -> (6Z,9Z,12Z,15Z,18Z,21Z)-tetracosahexaenoyl-CoA [cytosol] + AMP [cytosol] + PPi [cytosol]
   Genes: MEIKIN

951. (arm)
   (4Z,7Z,10Z,13Z,16Z,19Z)-docosahexaenoyl-CoA + AMP + PPi -> pmet_HMR_0377  (cytosol)
   Genes: ACSL4 or ACSBG1 or ACSL3 or ACSBG2 or SLC27A2 or ACSL1 or ACSL6 or ACSL5 or MEIKIN

952. (No1)
   0.00023148 prot_O60488 [extracellular] + pmet_HMR_0377 [cytosol] -> ATP [cytosol] + CoA [cytosol] + DHA [cytosol]
   Genes: ACSL4

953. (reversible) (arm)
   ATP + CoA + DHA -> pmet_HMR_0377_REV  (cytosol)
   Genes: ACSL4 or ACSBG1 or ACSL3 or ACSBG2 or SLC27A2 or ACSL1 or ACSL6 or ACSL5 or MEIKIN

954. (reversible) (No1)
   0.0095785 prot_O60488 [extracellular] + pmet_HMR_0377_REV [cytosol] -> (4Z,7Z,10Z,13Z,16Z,19Z)-docosahexaenoyl-CoA [cytosol] + AMP [cytosol] + PPi [cytosol]
   Genes: ACSL4

955. (reversible) (No2)
   0.0095785 prot_Q96GR2 [extracellular] + pmet_HMR_0377_REV [cytosol] -> (4Z,7Z,10Z,13Z,16Z,19Z)-docosahexaenoyl-CoA [cytosol] + AMP [cytosol] + PPi [cytosol]
   Genes: ACSBG1

956. (reversible) (No3)
   0.0095785 prot_O95573 [extracellular] + pmet_HMR_0377_REV [cytosol] -> (4Z,7Z,10Z,13Z,16Z,19Z)-docosahexaenoyl-CoA [cytosol] + AMP [cytosol] + PPi [cytosol]
   Genes: ACSL3

957. (reversible) (No4)
   0.0095785 prot_Q5FVE4 [extracellular] + pmet_HMR_0377_REV [cytosol] -> (4Z,7Z,10Z,13Z,16Z,19Z)-docosahexaenoyl-CoA [cytosol] + AMP [cytosol] + PPi [cytosol]
   Genes: ACSBG2

958. (reversible) (No5)
   0.0095785 prot_O14975 [extracellular] + pmet_HMR_0377_REV [cytosol] -> (4Z,7Z,10Z,13Z,16Z,19Z)-docosahexaenoyl-CoA [cytosol] + AMP [cytosol] + PPi [cytosol]
   Genes: SLC27A2

959. (reversible) (No6)
   0.0095785 prot_P33121 [extracellular] + pmet_HMR_0377_REV [cytosol] -> (4Z,7Z,10Z,13Z,16Z,19Z)-docosahexaenoyl-CoA [cytosol] + AMP [cytosol] + PPi [cytosol]
   Genes: ACSL1

960. (reversible) (No7)
   0.0095785 prot_Q9UKU0 [extracellular] + pmet_HMR_0377_REV [cytosol] -> (4Z,7Z,10Z,13Z,16Z,19Z)-docosahexaenoyl-CoA [cytosol] + AMP [cytosol] + PPi [cytosol]
   Genes: ACSL6

961. (reversible) (No8)
   0.0095785 prot_Q9ULC5 [extracellular] + pmet_HMR_0377_REV [cytosol] -> (4Z,7Z,10Z,13Z,16Z,19Z)-docosahexaenoyl-CoA [cytosol] + AMP [cytosol] + PPi [cytosol]
   Genes: ACSL5

962. (reversible) (No9)
   0.0095785 prot_A0A087WXM9 [extracellular] + pmet_HMR_0377_REV [cytosol] -> (4Z,7Z,10Z,13Z,16Z,19Z)-docosahexaenoyl-CoA [cytosol] + AMP [cytosol] + PPi [cytosol]
   Genes: MEIKIN

963. (No2)
   0.00023148 prot_Q96GR2 [extracellular] + pmet_HMR_0377 [cytosol] -> ATP [cytosol] + CoA [cytosol] + DHA [cytosol]
   Genes: ACSBG1

964. (No3)
   0.00023148 prot_O95573 [extracellular] + pmet_HMR_0377 [cytosol] -> ATP [cytosol] + CoA [cytosol] + DHA [cytosol]
   Genes: ACSL3

965. (No4)
   0.00023148 prot_Q5FVE4 [extracellular] + pmet_HMR_0377 [cytosol] -> ATP [cytosol] + CoA [cytosol] + DHA [cytosol]
   Genes: ACSBG2

966. (No5)
   0.00023148 prot_O14975 [extracellular] + pmet_HMR_0377 [cytosol] -> ATP [cytosol] + CoA [cytosol] + DHA [cytosol]
   Genes: SLC27A2

967. (No6)
   0.00023148 prot_P33121 [extracellular] + pmet_HMR_0377 [cytosol] -> ATP [cytosol] + CoA [cytosol] + DHA [cytosol]
   Genes: ACSL1

968. (No7)
   0.00023148 prot_Q9UKU0 [extracellular] + pmet_HMR_0377 [cytosol] -> ATP [cytosol] + CoA [cytosol] + DHA [cytosol]
   Genes: ACSL6

969. (No8)
   0.00023148 prot_Q9ULC5 [extracellular] + pmet_HMR_0377 [cytosol] -> ATP [cytosol] + CoA [cytosol] + DHA [cytosol]
   Genes: ACSL5

970. (No9)
   0.00023148 prot_A0A087WXM9 [extracellular] + pmet_HMR_0377 [cytosol] -> ATP [cytosol] + CoA [cytosol] + DHA [cytosol]
   Genes: MEIKIN

971. (arm)
   (11Z,14Z,17Z)-eicosatrienoic acid + ATP + CoA -> pmet_HMR_0381  (cytosol)
   Genes: ACSL4 or ACSBG1 or ACSL3 or ACSBG2 or SLC27A2 or ACSL1 or ACSL6 or ACSL5 or MEIKIN

972. (No1)
   0.0095785 prot_O60488 [extracellular] + pmet_HMR_0381 [cytosol] -> (11Z,14Z,17Z)-eicosatrienoyl-CoA [cytosol] + AMP [cytosol] + PPi [cytosol]
   Genes: ACSL4

973. (reversible) (arm)
   (11Z,14Z,17Z)-eicosatrienoyl-CoA + AMP + PPi -> pmet_HMR_0381_REV  (cytosol)
   Genes: ACSL4 or ACSBG1 or ACSL3 or ACSBG2 or SLC27A2 or ACSL1 or ACSL6 or ACSL5 or MEIKIN

974. (reversible) (No1)
   0.00023148 prot_O60488 [extracellular] + pmet_HMR_0381_REV [cytosol] -> (11Z,14Z,17Z)-eicosatrienoic acid [cytosol] + ATP [cytosol] + CoA [cytosol]
   Genes: ACSL4

975. (reversible) (No2)
   0.00023148 prot_Q96GR2 [extracellular] + pmet_HMR_0381_REV [cytosol] -> (11Z,14Z,17Z)-eicosatrienoic acid [cytosol] + ATP [cytosol] + CoA [cytosol]
   Genes: ACSBG1

976. (reversible) (No3)
   0.00023148 prot_O95573 [extracellular] + pmet_HMR_0381_REV [cytosol] -> (11Z,14Z,17Z)-eicosatrienoic acid [cytosol] + ATP [cytosol] + CoA [cytosol]
   Genes: ACSL3

977. (reversible) (No4)
   0.00023148 prot_Q5FVE4 [extracellular] + pmet_HMR_0381_REV [cytosol] -> (11Z,14Z,17Z)-eicosatrienoic acid [cytosol] + ATP [cytosol] + CoA [cytosol]
   Genes: ACSBG2

978. (reversible) (No5)
   0.00023148 prot_O14975 [extracellular] + pmet_HMR_0381_REV [cytosol] -> (11Z,14Z,17Z)-eicosatrienoic acid [cytosol] + ATP [cytosol] + CoA [cytosol]
   Genes: SLC27A2

979. (reversible) (No6)
   0.00023148 prot_P33121 [extracellular] + pmet_HMR_0381_REV [cytosol] -> (11Z,14Z,17Z)-eicosatrienoic acid [cytosol] + ATP [cytosol] + CoA [cytosol]
   Genes: ACSL1

980. (reversible) (No7)
   0.00023148 prot_Q9UKU0 [extracellular] + pmet_HMR_0381_REV [cytosol] -> (11Z,14Z,17Z)-eicosatrienoic acid [cytosol] + ATP [cytosol] + CoA [cytosol]
   Genes: ACSL6

981. (reversible) (No8)
   0.00023148 prot_Q9ULC5 [extracellular] + pmet_HMR_0381_REV [cytosol] -> (11Z,14Z,17Z)-eicosatrienoic acid [cytosol] + ATP [cytosol] + CoA [cytosol]
   Genes: ACSL5

982. (reversible) (No9)
   0.00023148 prot_A0A087WXM9 [extracellular] + pmet_HMR_0381_REV [cytosol] -> (11Z,14Z,17Z)-eicosatrienoic acid [cytosol] + ATP [cytosol] + CoA [cytosol]
   Genes: MEIKIN

983. (No2)
   0.0095785 prot_Q96GR2 [extracellular] + pmet_HMR_0381 [cytosol] -> (11Z,14Z,17Z)-eicosatrienoyl-CoA [cytosol] + AMP [cytosol] + PPi [cytosol]
   Genes: ACSBG1

984. (No3)
   0.0095785 prot_O95573 [extracellular] + pmet_HMR_0381 [cytosol] -> (11Z,14Z,17Z)-eicosatrienoyl-CoA [cytosol] + AMP [cytosol] + PPi [cytosol]
   Genes: ACSL3

985. (No4)
   0.0095785 prot_Q5FVE4 [extracellular] + pmet_HMR_0381 [cytosol] -> (11Z,14Z,17Z)-eicosatrienoyl-CoA [cytosol] + AMP [cytosol] + PPi [cytosol]
   Genes: ACSBG2

986. (No5)
   0.0095785 prot_O14975 [extracellular] + pmet_HMR_0381 [cytosol] -> (11Z,14Z,17Z)-eicosatrienoyl-CoA [cytosol] + AMP [cytosol] + PPi [cytosol]
   Genes: SLC27A2

987. (No6)
   0.0095785 prot_P33121 [extracellular] + pmet_HMR_0381 [cytosol] -> (11Z,14Z,17Z)-eicosatrienoyl-CoA [cytosol] + AMP [cytosol] + PPi [cytosol]
   Genes: ACSL1

988. (No7)
   0.0095785 prot_Q9UKU0 [extracellular] + pmet_HMR_0381 [cytosol] -> (11Z,14Z,17Z)-eicosatrienoyl-CoA [cytosol] + AMP [cytosol] + PPi [cytosol]
   Genes: ACSL6

989. (No8)
   0.0095785 prot_Q9ULC5 [extracellular] + pmet_HMR_0381 [cytosol] -> (11Z,14Z,17Z)-eicosatrienoyl-CoA [cytosol] + AMP [cytosol] + PPi [cytosol]
   Genes: ACSL5

990. (No9)
   0.0095785 prot_A0A087WXM9 [extracellular] + pmet_HMR_0381 [cytosol] -> (11Z,14Z,17Z)-eicosatrienoyl-CoA [cytosol] + AMP [cytosol] + PPi [cytosol]
   Genes: MEIKIN

991. (arm)
   13,16,19-docosatrienoic acid + ATP + CoA -> pmet_HMR_0385  (cytosol)
   Genes: ACSL4 or ACSBG1 or ACSL3 or ACSBG2 or SLC27A2 or ACSL1 or ACSL6 or ACSL5 or MEIKIN

992. (No1)
   0.0095785 prot_O60488 [extracellular] + pmet_HMR_0385 [cytosol] -> 13,16,19-docosatrienoyl-CoA [cytosol] + AMP [cytosol] + PPi [cytosol]
   Genes: ACSL4

993. (reversible) (arm)
   13,16,19-docosatrienoyl-CoA + AMP + PPi -> pmet_HMR_0385_REV  (cytosol)
   Genes: ACSL4 or ACSBG1 or ACSL3 or ACSBG2 or SLC27A2 or ACSL1 or ACSL6 or ACSL5 or MEIKIN

994. (reversible) (No1)
   0.00023148 prot_O60488 [extracellular] + pmet_HMR_0385_REV [cytosol] -> 13,16,19-docosatrienoic acid [cytosol] + ATP [cytosol] + CoA [cytosol]
   Genes: ACSL4

995. (reversible) (No2)
   0.00023148 prot_Q96GR2 [extracellular] + pmet_HMR_0385_REV [cytosol] -> 13,16,19-docosatrienoic acid [cytosol] + ATP [cytosol] + CoA [cytosol]
   Genes: ACSBG1

996. (reversible) (No3)
   0.00023148 prot_O95573 [extracellular] + pmet_HMR_0385_REV [cytosol] -> 13,16,19-docosatrienoic acid [cytosol] + ATP [cytosol] + CoA [cytosol]
   Genes: ACSL3

997. (reversible) (No4)
   0.00023148 prot_Q5FVE4 [extracellular] + pmet_HMR_0385_REV [cytosol] -> 13,16,19-docosatrienoic acid [cytosol] + ATP [cytosol] + CoA [cytosol]
   Genes: ACSBG2

998. (reversible) (No5)
   0.00023148 prot_O14975 [extracellular] + pmet_HMR_0385_REV [cytosol] -> 13,16,19-docosatrienoic acid [cytosol] + ATP [cytosol] + CoA [cytosol]
   Genes: SLC27A2

999. (reversible) (No6)
   0.00023148 prot_P33121 [extracellular] + pmet_HMR_0385_REV [cytosol] -> 13,16,19-docosatrienoic acid [cytosol] + ATP [cytosol] + CoA [cytosol]
   Genes: ACSL1

1000. (reversible) (No7)
   0.00023148 prot_Q9UKU0 [extracellular] + pmet_HMR_0385_REV [cytosol] -> 13,16,19-docosatrienoic acid [cytosol] + ATP [cytosol] + CoA [cytosol]
   Genes: ACSL6

1001. (reversible) (No8)
   0.00023148 prot_Q9ULC5 [extracellular] + pmet_HMR_0385_REV [cytosol] -> 13,16,19-docosatrienoic acid [cytosol] + ATP [cytosol] + CoA [cytosol]
   Genes: ACSL5

1002. (reversible) (No9)
   0.00023148 prot_A0A087WXM9 [extracellular] + pmet_HMR_0385_REV [cytosol] -> 13,16,19-docosatrienoic acid [cytosol] + ATP [cytosol] + CoA [cytosol]
   Genes: MEIKIN

1003. (No2)
   0.0095785 prot_Q96GR2 [extracellular] + pmet_HMR_0385 [cytosol] -> 13,16,19-docosatrienoyl-CoA [cytosol] + AMP [cytosol] + PPi [cytosol]
   Genes: ACSBG1

1004. (No3)
   0.0095785 prot_O95573 [extracellular] + pmet_HMR_0385 [cytosol] -> 13,16,19-docosatrienoyl-CoA [cytosol] + AMP [cytosol] + PPi [cytosol]
   Genes: ACSL3

1005. (No4)
   0.0095785 prot_Q5FVE4 [extracellular] + pmet_HMR_0385 [cytosol] -> 13,16,19-docosatrienoyl-CoA [cytosol] + AMP [cytosol] + PPi [cytosol]
   Genes: ACSBG2

1006. (No5)
   0.0095785 prot_O14975 [extracellular] + pmet_HMR_0385 [cytosol] -> 13,16,19-docosatrienoyl-CoA [cytosol] + AMP [cytosol] + PPi [cytosol]
   Genes: SLC27A2

1007. (No6)
   0.0095785 prot_P33121 [extracellular] + pmet_HMR_0385 [cytosol] -> 13,16,19-docosatrienoyl-CoA [cytosol] + AMP [cytosol] + PPi [cytosol]
   Genes: ACSL1

1008. (No7)
   0.0095785 prot_Q9UKU0 [extracellular] + pmet_HMR_0385 [cytosol] -> 13,16,19-docosatrienoyl-CoA [cytosol] + AMP [cytosol] + PPi [cytosol]
   Genes: ACSL6

1009. (No8)
   0.0095785 prot_Q9ULC5 [extracellular] + pmet_HMR_0385 [cytosol] -> 13,16,19-docosatrienoyl-CoA [cytosol] + AMP [cytosol] + PPi [cytosol]
   Genes: ACSL5

1010. (No9)
   0.0095785 prot_A0A087WXM9 [extracellular] + pmet_HMR_0385 [cytosol] -> 13,16,19-docosatrienoyl-CoA [cytosol] + AMP [cytosol] + PPi [cytosol]
   Genes: MEIKIN

1011. (arm)
   10,13,16,19-docosatetraenoic acid + ATP + CoA -> pmet_HMR_0389  (cytosol)
   Genes: ACSL4 or ACSBG1 or ACSL3 or ACSBG2 or SLC27A2 or ACSL1 or ACSL6 or ACSL5 or MEIKIN

1012. (No1)
   0.0095785 prot_O60488 [extracellular] + pmet_HMR_0389 [cytosol] -> 10,13,16,19-docosatetraenoyl-CoA [cytosol] + AMP [cytosol] + PPi [cytosol]
   Genes: ACSL4

1013. (reversible) (arm)
   10,13,16,19-docosatetraenoyl-CoA + AMP + PPi -> pmet_HMR_0389_REV  (cytosol)
   Genes: ACSL4 or ACSBG1 or ACSL3 or ACSBG2 or SLC27A2 or ACSL1 or ACSL6 or ACSL5 or MEIKIN

1014. (reversible) (No1)
   0.00023148 prot_O60488 [extracellular] + pmet_HMR_0389_REV [cytosol] -> 10,13,16,19-docosatetraenoic acid [cytosol] + ATP [cytosol] + CoA [cytosol]
   Genes: ACSL4

1015. (reversible) (No2)
   0.00023148 prot_Q96GR2 [extracellular] + pmet_HMR_0389_REV [cytosol] -> 10,13,16,19-docosatetraenoic acid [cytosol] + ATP [cytosol] + CoA [cytosol]
   Genes: ACSBG1

1016. (reversible) (No3)
   0.00023148 prot_O95573 [extracellular] + pmet_HMR_0389_REV [cytosol] -> 10,13,16,19-docosatetraenoic acid [cytosol] + ATP [cytosol] + CoA [cytosol]
   Genes: ACSL3

1017. (reversible) (No4)
   0.00023148 prot_Q5FVE4 [extracellular] + pmet_HMR_0389_REV [cytosol] -> 10,13,16,19-docosatetraenoic acid [cytosol] + ATP [cytosol] + CoA [cytosol]
   Genes: ACSBG2

1018. (reversible) (No5)
   0.00023148 prot_O14975 [extracellular] + pmet_HMR_0389_REV [cytosol] -> 10,13,16,19-docosatetraenoic acid [cytosol] + ATP [cytosol] + CoA [cytosol]
   Genes: SLC27A2

1019. (reversible) (No6)
   0.00023148 prot_P33121 [extracellular] + pmet_HMR_0389_REV [cytosol] -> 10,13,16,19-docosatetraenoic acid [cytosol] + ATP [cytosol] + CoA [cytosol]
   Genes: ACSL1

1020. (reversible) (No7)
   0.00023148 prot_Q9UKU0 [extracellular] + pmet_HMR_0389_REV [cytosol] -> 10,13,16,19-docosatetraenoic acid [cytosol] + ATP [cytosol] + CoA [cytosol]
   Genes: ACSL6

1021. (reversible) (No8)
   0.00023148 prot_Q9ULC5 [extracellular] + pmet_HMR_0389_REV [cytosol] -> 10,13,16,19-docosatetraenoic acid [cytosol] + ATP [cytosol] + CoA [cytosol]
   Genes: ACSL5

1022. (reversible) (No9)
   0.00023148 prot_A0A087WXM9 [extracellular] + pmet_HMR_0389_REV [cytosol] -> 10,13,16,19-docosatetraenoic acid [cytosol] + ATP [cytosol] + CoA [cytosol]
   Genes: MEIKIN

1023. (No2)
   0.0095785 prot_Q96GR2 [extracellular] + pmet_HMR_0389 [cytosol] -> 10,13,16,19-docosatetraenoyl-CoA [cytosol] + AMP [cytosol] + PPi [cytosol]
   Genes: ACSBG1

1024. (No3)
   0.0095785 prot_O95573 [extracellular] + pmet_HMR_0389 [cytosol] -> 10,13,16,19-docosatetraenoyl-CoA [cytosol] + AMP [cytosol] + PPi [cytosol]
   Genes: ACSL3

1025. (No4)
   0.0095785 prot_Q5FVE4 [extracellular] + pmet_HMR_0389 [cytosol] -> 10,13,16,19-docosatetraenoyl-CoA [cytosol] + AMP [cytosol] + PPi [cytosol]
   Genes: ACSBG2

1026. (No5)
   0.0095785 prot_O14975 [extracellular] + pmet_HMR_0389 [cytosol] -> 10,13,16,19-docosatetraenoyl-CoA [cytosol] + AMP [cytosol] + PPi [cytosol]
   Genes: SLC27A2

1027. (No6)
   0.0095785 prot_P33121 [extracellular] + pmet_HMR_0389 [cytosol] -> 10,13,16,19-docosatetraenoyl-CoA [cytosol] + AMP [cytosol] + PPi [cytosol]
   Genes: ACSL1

1028. (No7)
   0.0095785 prot_Q9UKU0 [extracellular] + pmet_HMR_0389 [cytosol] -> 10,13,16,19-docosatetraenoyl-CoA [cytosol] + AMP [cytosol] + PPi [cytosol]
   Genes: ACSL6

1029. (No8)
   0.0095785 prot_Q9ULC5 [extracellular] + pmet_HMR_0389 [cytosol] -> 10,13,16,19-docosatetraenoyl-CoA [cytosol] + AMP [cytosol] + PPi [cytosol]
   Genes: ACSL5

1030. (No9)
   0.0095785 prot_A0A087WXM9 [extracellular] + pmet_HMR_0389 [cytosol] -> 10,13,16,19-docosatetraenoyl-CoA [cytosol] + AMP [cytosol] + PPi [cytosol]
   Genes: MEIKIN

1031. (arm)
   12,15,18,21-tetracosatetraenoic acid + ATP + CoA -> pmet_HMR_0393  (cytosol)
   Genes: ACSL4 or ACSBG1 or ACSL3 or ACSBG2 or SLC27A2 or ACSL1 or ACSL6 or ACSL5 or MEIKIN

1032. (No1)
   0.0095785 prot_O60488 [extracellular] + pmet_HMR_0393 [cytosol] -> 12,15,18,21-tetracosatetraenoyl-CoA [cytosol] + AMP [cytosol] + PPi [cytosol]
   Genes: ACSL4

1033. (reversible) (arm)
   12,15,18,21-tetracosatetraenoyl-CoA + AMP + PPi -> pmet_HMR_0393_REV  (cytosol)
   Genes: ACSL4 or ACSBG1 or ACSL3 or ACSBG2 or SLC27A2 or ACSL1 or ACSL6 or ACSL5 or MEIKIN

1034. (reversible) (No1)
   0.00023148 prot_O60488 [extracellular] + pmet_HMR_0393_REV [cytosol] -> 12,15,18,21-tetracosatetraenoic acid [cytosol] + ATP [cytosol] + CoA [cytosol]
   Genes: ACSL4

1035. (reversible) (No2)
   0.00023148 prot_Q96GR2 [extracellular] + pmet_HMR_0393_REV [cytosol] -> 12,15,18,21-tetracosatetraenoic acid [cytosol] + ATP [cytosol] + CoA [cytosol]
   Genes: ACSBG1

1036. (reversible) (No3)
   0.00023148 prot_O95573 [extracellular] + pmet_HMR_0393_REV [cytosol] -> 12,15,18,21-tetracosatetraenoic acid [cytosol] + ATP [cytosol] + CoA [cytosol]
   Genes: ACSL3

1037. (reversible) (No4)
   0.00023148 prot_Q5FVE4 [extracellular] + pmet_HMR_0393_REV [cytosol] -> 12,15,18,21-tetracosatetraenoic acid [cytosol] + ATP [cytosol] + CoA [cytosol]
   Genes: ACSBG2

1038. (reversible) (No5)
   0.00023148 prot_O14975 [extracellular] + pmet_HMR_0393_REV [cytosol] -> 12,15,18,21-tetracosatetraenoic acid [cytosol] + ATP [cytosol] + CoA [cytosol]
   Genes: SLC27A2

1039. (reversible) (No6)
   0.00023148 prot_P33121 [extracellular] + pmet_HMR_0393_REV [cytosol] -> 12,15,18,21-tetracosatetraenoic acid [cytosol] + ATP [cytosol] + CoA [cytosol]
   Genes: ACSL1

1040. (reversible) (No7)
   0.00023148 prot_Q9UKU0 [extracellular] + pmet_HMR_0393_REV [cytosol] -> 12,15,18,21-tetracosatetraenoic acid [cytosol] + ATP [cytosol] + CoA [cytosol]
   Genes: ACSL6

1041. (reversible) (No8)
   0.00023148 prot_Q9ULC5 [extracellular] + pmet_HMR_0393_REV [cytosol] -> 12,15,18,21-tetracosatetraenoic acid [cytosol] + ATP [cytosol] + CoA [cytosol]
   Genes: ACSL5

1042. (reversible) (No9)
   0.00023148 prot_A0A087WXM9 [extracellular] + pmet_HMR_0393_REV [cytosol] -> 12,15,18,21-tetracosatetraenoic acid [cytosol] + ATP [cytosol] + CoA [cytosol]
   Genes: MEIKIN

1043. (No2)
   0.0095785 prot_Q96GR2 [extracellular] + pmet_HMR_0393 [cytosol] -> 12,15,18,21-tetracosatetraenoyl-CoA [cytosol] + AMP [cytosol] + PPi [cytosol]
   Genes: ACSBG1

1044. (No3)
   0.0095785 prot_O95573 [extracellular] + pmet_HMR_0393 [cytosol] -> 12,15,18,21-tetracosatetraenoyl-CoA [cytosol] + AMP [cytosol] + PPi [cytosol]
   Genes: ACSL3

1045. (No4)
   0.0095785 prot_Q5FVE4 [extracellular] + pmet_HMR_0393 [cytosol] -> 12,15,18,21-tetracosatetraenoyl-CoA [cytosol] + AMP [cytosol] + PPi [cytosol]
   Genes: ACSBG2

1046. (No5)
   0.0095785 prot_O14975 [extracellular] + pmet_HMR_0393 [cytosol] -> 12,15,18,21-tetracosatetraenoyl-CoA [cytosol] + AMP [cytosol] + PPi [cytosol]
   Genes: SLC27A2

1047. (No6)
   0.0095785 prot_P33121 [extracellular] + pmet_HMR_0393 [cytosol] -> 12,15,18,21-tetracosatetraenoyl-CoA [cytosol] + AMP [cytosol] + PPi [cytosol]
   Genes: ACSL1

1048. (No7)
   0.0095785 prot_Q9UKU0 [extracellular] + pmet_HMR_0393 [cytosol] -> 12,15,18,21-tetracosatetraenoyl-CoA [cytosol] + AMP [cytosol] + PPi [cytosol]
   Genes: ACSL6

1049. (No8)
   0.0095785 prot_Q9ULC5 [extracellular] + pmet_HMR_0393 [cytosol] -> 12,15,18,21-tetracosatetraenoyl-CoA [cytosol] + AMP [cytosol] + PPi [cytosol]
   Genes: ACSL5

1050. (No9)
   0.0095785 prot_A0A087WXM9 [extracellular] + pmet_HMR_0393 [cytosol] -> 12,15,18,21-tetracosatetraenoyl-CoA [cytosol] + AMP [cytosol] + PPi [cytosol]
   Genes: MEIKIN

1051. (arm)
   AMP + linoleoyl-CoA + PPi -> pmet_HMR_0397  (cytosol)
   Genes: ACSL4 or ACSBG1 or ACSL3 or ACSBG2 or SLC27A2 or ACSL1 or ACSL6 or ACSL5 or MEIKIN

1052. (No1)
   0.00023148 prot_O60488 [extracellular] + pmet_HMR_0397 [cytosol] -> ATP [cytosol] + CoA [cytosol] + linoleate [cytosol]
   Genes: ACSL4

1053. (reversible) (arm)
   ATP + CoA + linoleate -> pmet_HMR_0397_REV  (cytosol)
   Genes: ACSL4 or ACSBG1 or ACSL3 or ACSBG2 or SLC27A2 or ACSL1 or ACSL6 or ACSL5 or MEIKIN

1054. (reversible) (No1)
   0.0095785 prot_O60488 [extracellular] + pmet_HMR_0397_REV [cytosol] -> AMP [cytosol] + linoleoyl-CoA [cytosol] + PPi [cytosol]
   Genes: ACSL4

1055. (reversible) (No2)
   0.0095785 prot_Q96GR2 [extracellular] + pmet_HMR_0397_REV [cytosol] -> AMP [cytosol] + linoleoyl-CoA [cytosol] + PPi [cytosol]
   Genes: ACSBG1

1056. (reversible) (No3)
   0.0095785 prot_O95573 [extracellular] + pmet_HMR_0397_REV [cytosol] -> AMP [cytosol] + linoleoyl-CoA [cytosol] + PPi [cytosol]
   Genes: ACSL3

1057. (reversible) (No4)
   0.0095785 prot_Q5FVE4 [extracellular] + pmet_HMR_0397_REV [cytosol] -> AMP [cytosol] + linoleoyl-CoA [cytosol] + PPi [cytosol]
   Genes: ACSBG2

1058. (reversible) (No5)
   0.0095785 prot_O14975 [extracellular] + pmet_HMR_0397_REV [cytosol] -> AMP [cytosol] + linoleoyl-CoA [cytosol] + PPi [cytosol]
   Genes: SLC27A2

1059. (reversible) (No6)
   0.0095785 prot_P33121 [extracellular] + pmet_HMR_0397_REV [cytosol] -> AMP [cytosol] + linoleoyl-CoA [cytosol] + PPi [cytosol]
   Genes: ACSL1

1060. (reversible) (No7)
   0.0095785 prot_Q9UKU0 [extracellular] + pmet_HMR_0397_REV [cytosol] -> AMP [cytosol] + linoleoyl-CoA [cytosol] + PPi [cytosol]
   Genes: ACSL6

1061. (reversible) (No8)
   0.0095785 prot_Q9ULC5 [extracellular] + pmet_HMR_0397_REV [cytosol] -> AMP [cytosol] + linoleoyl-CoA [cytosol] + PPi [cytosol]
   Genes: ACSL5

1062. (reversible) (No9)
   0.0095785 prot_A0A087WXM9 [extracellular] + pmet_HMR_0397_REV [cytosol] -> AMP [cytosol] + linoleoyl-CoA [cytosol] + PPi [cytosol]
   Genes: MEIKIN

1063. (No2)
   0.00023148 prot_Q96GR2 [extracellular] + pmet_HMR_0397 [cytosol] -> ATP [cytosol] + CoA [cytosol] + linoleate [cytosol]
   Genes: ACSBG1

1064. (No3)
   0.00023148 prot_O95573 [extracellular] + pmet_HMR_0397 [cytosol] -> ATP [cytosol] + CoA [cytosol] + linoleate [cytosol]
   Genes: ACSL3

1065. (No4)
   0.00023148 prot_Q5FVE4 [extracellular] + pmet_HMR_0397 [cytosol] -> ATP [cytosol] + CoA [cytosol] + linoleate [cytosol]
   Genes: ACSBG2

1066. (No5)
   0.00023148 prot_O14975 [extracellular] + pmet_HMR_0397 [cytosol] -> ATP [cytosol] + CoA [cytosol] + linoleate [cytosol]
   Genes: SLC27A2

1067. (No6)
   0.00023148 prot_P33121 [extracellular] + pmet_HMR_0397 [cytosol] -> ATP [cytosol] + CoA [cytosol] + linoleate [cytosol]
   Genes: ACSL1

1068. (No7)
   0.00023148 prot_Q9UKU0 [extracellular] + pmet_HMR_0397 [cytosol] -> ATP [cytosol] + CoA [cytosol] + linoleate [cytosol]
   Genes: ACSL6

1069. (No8)
   0.00023148 prot_Q9ULC5 [extracellular] + pmet_HMR_0397 [cytosol] -> ATP [cytosol] + CoA [cytosol] + linoleate [cytosol]
   Genes: ACSL5

Subsystem: Fatty acid activation (cytosolic)